Organism: Mus musculus
Category: Metabolic
Propagated by homology from PW038227

Description
A triglyceride (TG, triacylglycerol, TAG, or triacylglyceride) is an ester derived from glycerol and three fatty acids. Triglycerides are the main constituents of body fat in humans and other animals, as well as vegetable fat. They are also present in the blood to enable the bidirectional transference of adipose fat and blood glucose from the liver, and are a major component of human skin oils. (Wikipedia) De novo biosynthesis of triglycerides is also known as the phosphatidic acid pathway, and it is mainly associated with the liver and adipose tissue. All membrane-localized enzymes are coloured dark green in the image. First, dihydroxyacetone phosphate (or glycerone phosphate) from glycolysis is used by the cytosolic enzyme glycerol-3-phosphate dehydrogenase [NAD(+)] to synthesize sn-glycerol 3-phosphate. Second, the mitochondrial outer membrane enzyme glycerol-3-phosphate acyltransferase esterifies an acyl-group to the sn-1 position of sn-glycerol 3-phosphate to form 1-acyl-sn-glycerol 3-phosphate (lysophosphatidic acid or LPA). The next three steps are localized to the endoplasmic reticulum membrane. The enzyme 1-acyl-sn-glycerol-3-phosphate acyltransferase converts LPA into phosphatidic acid (1,2-diacyl-sn-glycerol 3-phosphate) by esterifying an acyl-group to the sn-2 position of the glycerol backbone. Next, magnesium-dependent phosphatidate phosphatase catalyzes the conversion of phosphatidic acid into diacylglycerol. Last, the enzyme diacylglycerol O-acyltransferase synthesizes triacylglycerol from diacylglycerol and a fatty acyl-CoA.

Proteins
Glycerol-3-phosphate dehydrogenase [NAD(+)], cytoplasmic (Gpd1, P13707)

Metabolites
Anteisoheneicosanoyl-CoA; Coenzyme A; DG(8:0/21:0/0:0); Dihydroxyacetone phosphate; Glycerol 3-phosphate; Heneicosanoyl-CoA; Hydrogen Ion; LysoPA(8:0/0:0); NAD; NADH; Octanoyl-CoA; PA(8:0/21:0); Phosphate; TG(8:0/21:0/a-21:0); Water

Reactions among these elements
1. Dihydroxyacetone phosphate + NADH => Glycerol 3-phosphate + NAD; enzyme: Glycerol-3-phosphate dehydrogenase [NAD(+)], cytoplasmic (Gpd1)
2. Octanoyl-CoA + Glycerol 3-phosphate => Coenzyme A + LysoPA(8:0/0:0); enzyme: Glycerol-3-phosphate acyltransferase (Gpam)
3. LysoPA(8:0/0:0) + Heneicosanoyl-CoA => Coenzyme A + PA(8:0/21:0); enzyme: 1-Acyl-sn-glycerol-3-phosphate acyltransferase
4. PA(8:0/21:0) + Water => DG(8:0/21:0/0:0) + Phosphate; enzyme: Phosphatidate phosphatase
5. DG(8:0/21:0/0:0) + Anteisoheneicosanoyl-CoA => TG(8:0/21:0/a-21:0) + Coenzyme A; enzyme: Diacylglycerol O-acyltransferase

Pathway: De Novo Triacylglycerol Biosynthesis TG(8:0/21:0/a-21:0) (PW147452)